One subsystem of Anaerotruncus_SEED_model (itsamit/BovineGut), a genome-scale metabolic model of an organism or community that the file does not name: 7 reactions and 10 genes.
The model file names no subsystems; reactions are grouped by the subsystem or pathway that their identifiers have in BiGG, VMH, KEGG or MetaCyc, so a group may be only a fragment of its pathway.

- Tartrate -> H2O + Oxaloacetate in the cytosol_0. R tartrate hydro lyase oxaloacetate forming (EC 4.2.1.32), encoded by fig|6666666.1104744.peg.3308 or fig|6666666.1104744.peg.373.
- L-erythro-3-Methylmalyl-CoA <-> H2O + Mesaconyl-CoA in the cytosol_0. rxn03440 (EC 4.2.1.148), encoded by fig|6666666.1104744.peg.2088.
- ATP + CoA + Oxalate <-> PPi + AMP + Oxalyl-CoA in the cytosol_0. Oxalate:CoA ligase (AMP-forming) (EC 6.2.1.8), encoded by fig|6666666.1104744.peg.3463.
- NAD + Glycine + Tetrahydrofolate <-> NADH + CO2 + NH3 + 5-10-Methylenetetrahydrofolate in the cytosol_0. glycine synthase (EC 1.4.4.2, 1.8.1.4, 2.1.2.10), encoded by fig|6666666.1104744.peg.285.
- 4-Hydroxy-2-oxoglutarate <-> Pyruvate + Glyoxalate in the cytosol_0. 4 hydroxy 2 oxoglutarate glyoxylate lyase pyruvate forming (EC 4.1.3.16, 4.1.3.42), encoded by ((fig|6666666.1104744.peg.2355 or fig|6666666.1104744.peg.206) and (fig|6666666.1104744.peg.2355 or fig|6666666.1104744.peg.206)) or fig|6666666.1104744.peg.2355 or fig|6666666.1104744.peg.206.
- H2O + 2-Phosphoglycolate -> Phosphate + Glycolate in the cytosol_0. 2-Phosphoglycolate phosphohydrolase (EC 3.1.3.18), encoded by fig|6666666.1104744.peg.1403 or fig|6666666.1104744.peg.277.
- H+ + Hydroxypyruvate <-> CO2 + Glycolaldehyde in the cytosol_0. hydroxypyruvate carboxy lyase glycolaldehyde forming (EC 4.1.1.40), encoded by fig|6666666.1104744.peg.520.

Subsystem: Glyoxylate and dicarboxylate metabolism